Organism: Bos taurus
Category: Metabolite Pathway / Metabolic
Propagated by homology from SMP0032891

Reactions among these elements:
1. Dihydroxyacetone phosphate + NADH => Glycerol 3-phosphate + NAD; enzyme: Glycerol-3-phosphate dehydrogenase [NAD(+)], cytoplasmic (GPD1)
2. Palmitoleyl-CoA + Glycerol 3-phosphate => Coenzyme A + LysoPA(16:1(9Z)/0:0); enzyme: Glycerol-3-phosphate acyltransferase (GNPAT), glycerol-3-phosphate acyltransferase
3. LysoPA(16:1(9Z)/0:0) + Dihomo-γ-Linolenoyl-CoA => Coenzyme A + PA(16:1(9Z)/20:3(8Z,11Z,14Z)); enzyme: 1-Acyl-sn-glycerol-3-phosphate acyltransferase (AGPAT1)
4. PA(16:1(9Z)/20:3(8Z,11Z,14Z)) + Water => DG(16:1(9Z)/20:3(8Z,11Z,14Z)/0:0) + Phosphate; enzyme: Phosphatidate phosphatase
5. DG(16:1(9Z)/20:3(8Z,11Z,14Z)/0:0) + Linoleoyl-CoA => TG(16:1(9Z)/20:3(8Z,11Z,14Z)/18:2(9Z,12Z)) + Coenzyme A; enzyme: Diacylglycerol O-acyltransferase

Proteins:
Glycerol-3-phosphate dehydrogenase [NAD(+)], cytoplasmic (GPD1, Q5EA88)

Metabolites:
Coenzyme A; DG(16:1(9Z)/20:3(8Z,11Z,14Z)/0:0); Dihomo-γ-Linolenoyl-CoA; Dihydroxyacetone phosphate; Glycerol 3-phosphate; Hydrogen Ion; Linoleoyl-CoA; LysoPA(16:1(9Z)/0:0); NAD; NADH; PA(16:1(9Z)/20:3(8Z,11Z,14Z)); Palmitoleyl-CoA; Phosphate; TG(16:1(9Z)/20:3(8Z,11Z,14Z)/18:2(9Z,12Z)); Water

Summary:
A triglyceride (TG, triacylglycerol, TAG, or triacylglyceride) is an ester derived from glycerol and three fatty acids. Triglycerides are the main constituents of body fat in humans and other animals, as well as vegetable fat. They are also present in the blood to enable the bidirectional transference of adipose fat and blood glucose from the liver, and are a major component of human skin oils. (Wikipedia) De novo biosynthesis of triglycerides is also known as the phosphatidic acid pathway, and it is mainly associated with the liver and adipose tissue. All membrane-localized enzymes are coloured dark green in the image. First, dihydroxyacetone phosphate (or glycerone phosphate) from glycolysis is used by the cytosolic enzyme glycerol-3-phosphate dehydrogenase [NAD(+)] to synthesize sn-glycerol 3-phosphate. Second, the mitochondrial outer membrane enzyme glycerol-3-phosphate acyltransferase esterifies an acyl-group to the sn-1 position of sn-glycerol 3-phosphate to form 1-acyl-sn-glycerol 3-phosphate (lysophosphatidic acid or LPA). The next three steps are localized to the endoplasmic reticulum membrane. The enzyme 1-acyl-sn-glycerol-3-phosphate acyltransferase converts LPA into phosphatidic acid (1,2-diacyl-sn-glycerol 3-phosphate) by esterifying an acyl-group to the sn-2 position of the glycerol backbone. Next, magnesium-dependent phosphatidate phosphatase catalyzes the conversion of phosphatidic acid into diacylglycerol. Last, the enzyme diacylglycerol O-acyltransferase synthesizes triacylglycerol from diacylglycerol and a fatty acyl-CoA.

References:
PMID 16305752, PMID 16276094, PMID 11860120, PMID 19393038, PMID 11827942, PMID 12077321

Pathway: De Novo Triacylglycerol Biosynthesis TG(16:1(9Z)/20:3(8Z,11Z,14Z)/18:2(9Z,12Z)) (SMP0159325, PW160994)